Metabolic pathways - Burkholderia mallei NCTC 10247 (part 6 of 10)
KEGG pathway bmn01100
Organism: Burkholderia mallei NCTC 10247 (Prokaryotes > Bacteria > Betaproteobacteria > Burkholderia)
Derived from the reference map by orthology, which does not show that the pathway is active here.

Pyridoxal phosphate biosynthesis, erythrose-4P => pyridoxal-P (module M00124, partly present):
Step 7: Pyridoxine phosphate <=> Pyridoxal phosphate. Pyridoxine phosphate + Oxygen <=> Hydrogen peroxide + Pyridoxal phosphate (R00278, EC 1.4.3.5). Catalysed by pyridoxamine 5'-phosphate oxidase: pdxH (BMA10247_0107).

Glucuronate degradation, glucuronate => pyruvate + glyceraldehyde-3P (module M00061, partly present):
Step 1: D-Glucuronate <=> D-Fructuronate. Reaction R01482. No gene is listed for this step.
Step 2: D-Fructuronate <=> D-Mannonate. D-Mannonate + NAD+ <=> D-Fructuronate + NADH + H+ (R02454, EC 1.1.1.57). Catalysed by fructuronate reductase: BMA10247_A1646.
Step 3: D-Mannonate <=> 2-Dehydro-3-deoxy-D-gluconate. D-Mannonate <=> 2-Dehydro-3-deoxy-D-gluconate + H2O (R05606, EC 4.2.1.8). Catalysed by mannonate dehydratase: BMA10247_A1648.
Step 4: 2-Dehydro-3-deoxy-D-gluconate <=> 2-Dehydro-3-deoxy-6-phospho-D-gluconate. ATP + 2-Dehydro-3-deoxy-D-gluconate <=> ADP + 2-Dehydro-3-deoxy-6-phospho-D-gluconate (R01541, EC 2.7.1.45). Catalysed by 2-dehydro-3-deoxygluconokinase: BMA10247_1077.
Step 5: 2-Dehydro-3-deoxy-6-phospho-D-gluconate <=> Pyruvate + D-Glyceraldehyde 3-phosphate. Reaction R05605 (eda), as in step 4 of module M00008.

Denitrification, nitrate => nitrogen (module M00529, partly present):
Step 1: Nitrate <=> Nitrite. Reaction R00798 (narG, narH, BMA10247_2917, narI), as in step 1 of module M00531.
Step 2: Nitrite <=> Nitric oxide. Nitric oxide + H2O + Ferricytochrome c <=> Nitrite + Ferrocytochrome c + H+ (R00783, EC 1.7.2.1). Catalysed by nitrite reductase (NO-forming): BMA10247_A1613, nirK (BMA10247_A1658). Alternatively: Nitric oxide + H2O + Oxidized azurin <=> Nitrite + Reduced azurin + H+ (R00785, EC 1.7.2.1). Catalysed by nitrite reductase (NO-forming): BMA10247_A1613, nirK.
Step 3: Nitric oxide <=> Nitrous oxide. 2 Nitric oxide + 2 Ferrocytochrome c + 2 H+ <=> Nitrous oxide + 2 Ferricytochrome c + H2O (R00294, EC 1.7.2.5). Catalysed by nitric oxide reductase subunit B: BMA10247_1694.
Step 4: Nitrous oxide <=> Nitrogen. Reaction R02804. No gene is listed for this step.

Arginine succinyltransferase pathway, arginine => glutamate (module M00879, partly present):
Step 1: L-Arginine <=> N2-Succinyl-L-arginine. Succinyl-CoA + L-Arginine <=> CoA + N2-Succinyl-L-arginine (R00832, EC 2.3.1.109). Catalysed by arginine N-succinyltransferase: BMA10247_1734, BMA10247_1735.
Step 2: N2-Succinyl-L-arginine <=> N2-Succinyl-L-ornithine. N2-Succinyl-L-arginine + 2 H2O <=> N2-Succinyl-L-ornithine + CO2 + 2 Ammonia (R04189, EC 3.5.3.23). Catalysed by succinylarginine dihydrolase: astB (BMA10247_1732).
Step 3: N2-Succinyl-L-ornithine <=> N-Succinyl-L-glutamate 5-semialdehyde. N2-Succinyl-L-ornithine + 2-Oxoglutarate <=> N-Succinyl-L-glutamate 5-semialdehyde + L-Glutamate (R04217, EC 2.6.1.81). Catalysed by succinylornithine aminotransferase: astC (BMA10247_1736).
Step 4: N-Succinyl-L-glutamate 5-semialdehyde <=> N-Succinyl-L-glutamate. Reaction R05049. No gene is listed for this step.
Step 5: N-Succinyl-L-glutamate <=> L-Glutamate. N-Succinyl-L-glutamate + H2O <=> L-Glutamate + Succinate (R00411, EC 3.5.1.96). Catalysed by succinylglutamate desuccinylase: astE (BMA10247_1731).

GABA (gamma-Aminobutyrate) shunt (module M00027, partly present):
Step 1: L-Glutamate <=> 4-Aminobutanoate. Reaction R00261. No gene is listed for this step.
Step 2: 4-Aminobutanoate <=> Succinate semialdehyde. 4-Aminobutanoate + 2-Oxoglutarate <=> Succinate semialdehyde + L-Glutamate (R01648, EC 2.6.1.19). Catalysed by 4-aminobutyrate aminotransferase: gabT (BMA10247_A0810).
Step 3: Succinate semialdehyde <=> Succinate. Succinate semialdehyde + NAD+ + H2O <=> Succinate + NADH + H+ (R00713, EC 1.2.1.16). Catalysed by succinate-semialdehyde dehydrogenase / glutarate-semialdehyde dehydrogenase: gabD (BMA10247_A0808). Alternatively: Succinate semialdehyde + NADP+ + H2O <=> Succinate + NADPH + H+ (R00714, EC 1.2.1.16, 1.2.1.79). Catalysed by succinate-semialdehyde dehydrogenase / glutarate-semialdehyde dehydrogenase: gabD.

C1-unit interconversion, prokaryotes (module M00140, partly present):
Step 1: Tetrahydrofolate <=> 5,10-Methylenetetrahydrofolate. Reaction R00945 (glyA_1, glyA_2), as in step 4 of module M00975.
Step 2: 5,10-Methylenetetrahydrofolate <=> 5,10-Methenyltetrahydrofolate. 5,10-Methylenetetrahydrofolate + NADP+ <=> 5,10-Methenyltetrahydrofolate + NADPH (R01220, EC 1.5.1.5). Catalysed by methylenetetrahydrofolate dehydrogenase (NADP+) / methenyltetrahydrofolate cyclohydrolase: folD (BMA10247_1506).
Step 3: 5,10-Methenyltetrahydrofolate <=> 10-Formyltetrahydrofolate. 5,10-Methenyltetrahydrofolate + H2O <=> 10-Formyltetrahydrofolate + H+ (R01655, EC 3.5.4.9). Catalysed by methylenetetrahydrofolate dehydrogenase (NADP+) / methenyltetrahydrofolate cyclohydrolase: folD.
Step 4: 10-Formyltetrahydrofolate <=> Tetrahydrofolate. Reaction R00943. No gene is listed for this step.

Isoleucine biosynthesis, pyruvate => 2-oxobutanoate (module M00535, partly present):
Step 1: Pyruvate <=> (R)-2-Methylmalate. Reaction R07399. No gene is listed for this step.
Step 2: (R)-2-Methylmalate <=> 2-Methylmaleate. (R)-2-Methylmalate <=> 2-Methylmaleate + H2O (R03896, EC 4.2.1.35). Catalysed by 3-isopropylmalate/(R)-2-methylmalate dehydratase large subunit: leuC; 3-isopropylmalate/(R)-2-methylmalate dehydratase small subunit: leuD.
Step 3: 2-Methylmaleate <=> D-erythro-3-Methylmalate. 2-Methylmaleate + H2O <=> D-erythro-3-Methylmalate (R03898, EC 4.2.1.35). Catalysed by 3-isopropylmalate/(R)-2-methylmalate dehydratase large subunit: leuC; 3-isopropylmalate/(R)-2-methylmalate dehydratase small subunit: leuD.
Step 4: D-erythro-3-Methylmalate <=> 2-Oxobutanoate. 2-Oxobutanoate + CO2 + NADH + H+ <=> D-erythro-3-Methylmalate + NAD+ (R00994, EC 1.1.1.85). Catalysed by 3-isopropylmalate dehydrogenase: leuB.

Purine degradation, xanthine => urea (module M00546, partly present):
Step 1: Xanthine <=> Urate. Reaction R02103 (xdhA, BMA10247_1904), as in step 7 of module M00958.
Step 2: Urate <=> 5-Hydroxyisourate. Reaction R02106 or R09514. No gene is listed for this step.
Step 3: 5-Hydroxyisourate <=> 5-Hydroxy-2-oxo-4-ureido-2,5-dihydro-1H-imidazole-5-carboxylate. Reaction R06601. No gene is listed for this step.
Step 4: 5-Hydroxy-2-oxo-4-ureido-2,5-dihydro-1H-imidazole-5-carboxylate <=> (S)-Allantoin. Reaction R06604. No gene is listed for this step.
Step 5: (S)-Allantoin <=> Allantoate. (S)-Allantoin + H2O <=> Allantoate (R02425, EC 3.5.2.5). Catalysed by allantoinase: BMA10247_1279.
Step 6: Allantoate <=> Urea. Allantoate + H2O <=> (S)-Ureidoglycolate + Urea (R02422, EC 3.5.3.4). Catalysed by allantoicase: BMA10247_1277, BMA10247_2648.

Und-P-alpha-L-Ara4N biosynthesis, UDP-Glc => UDP-L-Ara4FN => Und-P-alpha-L-Ara4N (module M00761, partly present):
Step 1: UDP-glucose <=> UDP-glucuronate. UDP-glucose + H2O + 2 NAD+ <=> UDP-glucuronate + 2 NADH + 2 H+ (R00286, EC 1.1.1.22). Catalysed by UDPglucose 6-dehydrogenase: ugd (BMA10247_0206).
Step 2: UDP-glucuronate <=> UDP-L-Ara4O. Reaction R07658. No gene is listed for this step.
Step 3: UDP-L-Ara4O <=> UDP-L-Ara4N. Reaction R07659. No gene is listed for this step.
Step 4: UDP-L-Ara4N <=> UDP-L-Ara4FN. Reaction R07660. No gene is listed for this step.
Step 5: UDP-L-Ara4FN <=> Undecaprenyl phosphate alpha-L-Ara4FN. UDP-L-Ara4FN + di-trans,poly-cis-Undecaprenyl phosphate <=> Undecaprenyl phosphate alpha-L-Ara4FN + UDP (R07661, EC 2.4.2.53). Catalysed by undecaprenyl-phosphate 4-deoxy-4-formamido-L-arabinose transferase: arnC (BMA10247_1153).
Step 6: Undecaprenyl phosphate alpha-L-Ara4FN <=> Undecaprenyl phosphate alpha-L-Ara4N. Undecaprenyl phosphate alpha-L-Ara4FN + H2O <=> Undecaprenyl phosphate alpha-L-Ara4N + Formate (R07662, EC 3.5.1.-). Catalysed by undecaprenyl phosphate-alpha-L-ara4FN deformylase: BMA10247_1156.

Trehalose biosynthesis, D-glucose-1P => trehalose (module M00565, partly present):
Step 1: D-Glucose 1-phosphate <=> ADP-glucose. Reaction R00948. No gene is listed for this step.
Step 2: ADP-glucose <=> Amylose. Reaction R02421. No gene is listed for this step.
Step 3: Amylose <=> Starch. Reaction R02110. No gene is listed for this step.
Step 4: Starch <=> Maltodextrin. Starch + n H2O <=> (n+1) Maltodextrin (R11261, EC 3.2.1.68). Catalysed by isoamylase: glgX (BMA10247_0618).
Step 5: Maltodextrin <=> 1-alpha-D-[(1->4)-alpha-D-Glucosyl](n-1)-alpha-D-glucopyranoside (R01824, EC 5.4.99.15). Catalysed by (1->4)-alpha-D-glucan 1-alpha-D-glucosylmutase: treY (BMA10247_0615).
Step 6: 1-alpha-D-[(1->4)-alpha-D-Glucosyl](n-1)-alpha-D-glucopyranoside <=> alpha,alpha-Trehalose. 1-alpha-D-[(1->4)-alpha-D-Glucosyl](n-1)-alpha-D-glucopyranoside + H2O <=> alpha,alpha-Trehalose + Maltodextrin (R11256, EC 3.2.1.141). Catalysed by maltooligosyltrehalose trehalohydrolase: BMA10247_0617.

Ketone body biosynthesis, acetyl-CoA => acetoacetate/3-hydroxybutyrate/acetone (module M00088, partly present):
Step 1: Acetyl-CoA <=> Acetoacetyl-CoA. Reaction R00238 (bktB, phbA, BMA10247_1199, BMA10247_2277, BMA10247_2729, BMA10247_2412), as in step 28 of module M00087.
Step 2: Acetoacetyl-CoA + Acetyl-CoA <=> (S)-3-Hydroxy-3-methylglutaryl-CoA. Reaction R01978. No gene is listed for this step.
Step 3: (S)-3-Hydroxy-3-methylglutaryl-CoA <=> Acetoacetate + Acetyl-CoA. Reaction R01360. No gene is listed for this step.
Step 4: Acetoacetate <=> (R)-3-Hydroxybutanoate. (R)-3-Hydroxybutanoate + NAD+ <=> Acetoacetate + NADH + H+ (R01361, EC 1.1.1.30). Catalysed by 3-hydroxybutyrate dehydrogenase: bdhA-1 (BMA10247_A0021), bdhA-2 (BMA10247_A0918).
Step 5: From the product of step 3: Acetoacetate <=> Acetone. Acetoacetate <=> Acetone + CO2 (R01366, EC 4.1.1.4). Catalysed by acetoacetate decarboxylase: adc (BMA10247_A0022).

Thiamine salvage pathway, HMP/HET => TMP (module M00899, partly present):
Step 1: 5-(2-Hydroxyethyl)-4-methylthiazole <=> 4-Methyl-5-(2-phosphooxyethyl)thiazole. Reaction R04448. No gene is listed for this step.
Step 2: New starting compound: 4-Amino-5-hydroxymethyl-2-methylpyrimidine <=> 4-Amino-2-methyl-5-(phosphooxymethyl)pyrimidine. ATP + 4-Amino-5-hydroxymethyl-2-methylpyrimidine <=> ADP + 4-Amino-2-methyl-5-(phosphooxymethyl)pyrimidine (R03471, EC 2.7.1.49). Catalysed by hydroxymethylpyrimidine/phosphomethylpyrimidine kinase: thiD, BMA10247_1862.
Step 3: 4-Amino-2-methyl-5-(phosphooxymethyl)pyrimidine <=> 4-Amino-5-hydroxymethyl-2-methylpyrimidine diphosphate. Reaction R04509 (thiD, BMA10247_1862), as in step 7 of module M00895.
Step 4: 4-Amino-5-hydroxymethyl-2-methylpyrimidine diphosphate + 4-Methyl-5-(2-phosphooxyethyl)thiazole <=> Thiamin monophosphate. 4-Amino-5-hydroxymethyl-2-methylpyrimidine diphosphate + 4-Methyl-5-(2-phosphooxyethyl)thiazole <=> Diphosphate + Thiamin monophosphate (R03223, EC 2.5.1.3). Catalysed by thiamine-phosphate pyrophosphorylase: thiE.

C10-C20 isoprenoid biosynthesis, bacteria (module M00364, partly present):
Step 1: Dimethylallyl diphosphate + Isopentenyl diphosphate <=> Geranyl diphosphate. Dimethylallyl diphosphate + Isopentenyl diphosphate <=> Diphosphate + Geranyl diphosphate (R01658, EC 2.5.1.1). Catalysed by farnesyl diphosphate synthase: ispA (BMA10247_A0363).
Step 2: Geranyl diphosphate + Isopentenyl diphosphate <=> trans,trans-Farnesyl diphosphate. Geranyl diphosphate + Isopentenyl diphosphate <=> Diphosphate + trans,trans-Farnesyl diphosphate (R02003, EC 2.5.1.10). Catalysed by farnesyl diphosphate synthase: ispA.
Step 3: trans,trans-Farnesyl diphosphate + Isopentenyl diphosphate <=> Geranylgeranyl diphosphate. Reaction R02061. No gene is listed for this step.

Methionine degradation (module M00035, partly present):
Step 1: L-Methionine <=> S-Adenosyl-L-methionine. Orthophosphate + Diphosphate + S-Adenosyl-L-methionine <=> ATP + L-Methionine + H2O (R00177, EC 2.5.1.6). Catalysed by S-adenosylmethionine synthetase: metK (BMA10247_3424).
Step 2: S-Adenosyl-L-methionine <=> S-Adenosyl-L-homocysteine. Reaction R04858. No gene is listed for this step.
Step 3: S-Adenosyl-L-homocysteine <=> L-Homocysteine. S-Adenosyl-L-homocysteine + H2O <=> Adenosine + L-Homocysteine (R00192, EC 3.13.2.1). Catalysed by adenosylhomocysteinase: ahcY (BMA10247_3134).
Step 4: L-Serine + L-Homocysteine <=> L-Cystathionine. Reaction R01290. No gene is listed for this step.

Polyamine biosynthesis, arginine => agmatine => putrescine => spermidine (module M00133, partly present):
Step 1: L-Arginine <=> Agmatine. L-Arginine <=> Agmatine + CO2 (R00566, EC 4.1.1.19). Catalysed by arginine decarboxylase: BMA10247_1611.
Step 2: Agmatine <=> Putrescine. Reaction R01157. No gene is listed for this step.
Step 3: New starting compound: S-Adenosyl-L-methionine <=> S-Adenosylmethioninamine. Reaction R00178. No gene is listed for this step.
Step 4: S-Adenosylmethioninamine + Putrescine <=> Spermidine. S-Adenosylmethioninamine + Putrescine <=> 5'-Methylthioadenosine + Spermidine (R01920, EC 2.5.1.16). Catalysed by spermidine synthase: BMA10247_3315.

Galactose degradation, Leloir pathway, galactose => alpha-D-glucose-1P (module M00632, partly present):
Step 1: D-Galactose <=> alpha-D-Galactose (R10619, EC 5.1.3.3). Catalysed by aldose 1-epimerase: BMA10247_3303.
Step 2: alpha-D-Galactose <=> alpha-D-Galactose 1-phosphate. Reaction R01092. No gene is listed for this step.
Step 3: alpha-D-Galactose 1-phosphate + UDP-glucose <=> UDP-alpha-D-galactose + D-Glucose 1-phosphate. Reaction R00955. No gene is listed for this step.
Step 4: UDP-alpha-D-galactose <=> UDP-glucose. UDP-glucose <=> UDP-alpha-D-galactose (R00291, EC 5.1.3.2). Catalysed by UDP-glucose 4-epimerase: galE (BMA10247_2068).

Dimethylsulfoniopropionate (DMSP) degradation, demethylation pathway, DMSP => methanethiol (module M00990, partly present):
Step 1: S,S-Dimethyl-beta-propiothetin <=> 3-(Methylthio)propanoate. Reaction R10333. No gene is listed for this step.
Step 2: 3-(Methylthio)propanoate <=> 3-(Methylthio)propanoyl-CoA. ATP + 3-(Methylthio)propanoate + CoA <=> AMP + Diphosphate + 3-(Methylthio)propanoyl-CoA (R10820, EC 6.2.1.44). Catalysed by 3-(methylthio)propionyl---CoA ligase: BMA10247_1203, BMA10247_A1474.
Step 3: 3-(Methylthio)propanoyl-CoA <=> 3-(Methylthio)acryloyl-CoA. 3-(Methylthio)propanoyl-CoA + Acceptor <=> 3-(Methylthio)acryloyl-CoA + Reduced acceptor (R11130, EC 1.3.99.41). Catalysed by 3-(methylsulfanyl)propanoyl-CoA dehydrogenase: BMA10247_2410.
Step 4: 3-(Methylthio)acryloyl-CoA <=> Methanethiol + Acetaldehyde. Reaction R10936. No gene is listed for this step.

Further reactions:
  (25R)-3alpha,7alpha,12alpha-Trihydroxy-5beta-cholestan-26-oyl-CoA <=> (25S)-3alpha,7alpha,12alpha-Trihydroxy-5beta-cholestan-26-oyl-CoA (R08734, EC 5.1.99.4). Catalysed by alpha-methylacyl-CoA racemase: BMA10247_2731.
  (25R)-3alpha,7alpha-Dihydroxy-5beta-cholestanoyl-CoA <=> (25S)-3alpha,7alpha-Dihydroxy-5beta-cholestanoyl-CoA (R08739, EC 5.1.99.4). Catalysed by alpha-methylacyl-CoA racemase: BMA10247_2731.
  3-Oxopropanoate <=> 3-Hydroxypropanoate. 3-Hydroxypropanoate + NADP+ <=> 3-Oxopropanoate + NADPH + H+ (R09289, EC 1.1.1.-). Catalysed by 3-hydroxypropanoate dehydrogenase: BMA10247_A0966; 3-hydroxy acid dehydrogenase / malonic semialdehyde reductase: BMA10247_1944.
  3-Hydroxypropionyl-CoA <=> Propenoyl-CoA. 3-Hydroxypropionyl-CoA <=> Propenoyl-CoA + H2O (R03045, EC 4.2.1.17). Catalysed by enoyl-CoA hydratase: BMA10247_A1899; 3-hydroxyacyl-CoA dehydrogenase / enoyl-CoA hydratase / 3-hydroxybutyryl-CoA epimerase: BMA10247_2730.
  (3S)-Citramalyl-CoA <=> Acetyl-CoA + Pyruvate (R00237, EC 4.1.3.25). Catalysed by (S)-citramalyl-CoA lyase: BMA10247_A0608.
  trans,trans-Farnesyl diphosphate <=> Presqualene diphosphate. 2 trans,trans-Farnesyl diphosphate <=> Diphosphate + Presqualene diphosphate (R00702, EC 2.5.1.21). Catalysed by farnesyl-diphosphate farnesyltransferase: BMA10247_A2107.
  Presqualene diphosphate <=> Squalene. Presqualene diphosphate + NADPH + H+ <=> Diphosphate + Squalene + NADP+ (R02872, EC 2.5.1.21). Catalysed by farnesyl-diphosphate farnesyltransferase: BMA10247_A2107.
  2-Hydroxymuconate <=> gamma-Oxalocrotonate (R03966, EC 5.3.2.6). Catalysed by 4-oxalocrotonate tautomerase: BMA10247_A0324.
  2-Hydroxy-5-methyl-cis,cis-muconate <=> 2-Oxo-5-methyl-cis-muconate (R05389, EC 5.3.2.6). Catalysed by 4-oxalocrotonate tautomerase: BMA10247_A0324.
  3-Oxo-OPC8-CoA <=> OPC6-CoA. OPC6-CoA + Acetyl-CoA <=> CoA + 3-Oxo-OPC8-CoA (R07891, EC 2.3.1.16). Catalysed by acetyl-CoA acyltransferase: BMA10247_1199, BMA10247_2412.
  3-Oxo-OPC6-CoA <=> OPC4-CoA. OPC4-CoA + Acetyl-CoA <=> CoA + 3-Oxo-OPC6-CoA (R07895, EC 2.3.1.16). Catalysed by acetyl-CoA acyltransferase: BMA10247_1199, BMA10247_2412.
  3-Oxo-OPC4-CoA <=> (+)-7-Isojasmonic acid CoA. (+)-7-Isojasmonic acid CoA + Acetyl-CoA <=> CoA + 3-Oxo-OPC4-CoA (R07899, EC 2.3.1.16). Catalysed by acetyl-CoA acyltransferase: BMA10247_1199, BMA10247_2412.
  Acetoacetyl-CoA <=> (R)-3-Hydroxybutanoyl-CoA. (R)-3-Hydroxybutanoyl-CoA + NADP+ <=> Acetoacetyl-CoA + NADPH + H+ (R01977, EC 1.1.1.36). Catalysed by acetoacetyl-CoA reductase: phbB-2 (BMA10247_1080), phbB-1 (BMA10247_A0193).
  2-Oxoglutarate <=> L-Glutamate. L-Glutamate + NADP+ + H2O <=> 2-Oxoglutarate + Ammonia + NADPH + H+ (R00248, EC 1.4.1.13, 1.4.1.3). Catalysed by glutamate dehydrogenase (NAD(P)+): gdhA (BMA10247_2623); glutamate synthase (NADPH) large chain: gltB (BMA10247_2787); glutamate synthase (NADPH) small chain: gltD (BMA10247_2786).
  D-Erythrose 4-phosphate + Glycerone phosphate <=> Sedoheptulose 1,7-bisphosphate. Sedoheptulose 1,7-bisphosphate <=> Glycerone phosphate + D-Erythrose 4-phosphate (R01829, EC 4.1.2.13). Catalysed by fructose-bisphosphate aldolase, class II: cbbA.
  5'-Methylthioadenosine <=> 5-Methylthio-D-ribose. 5'-Methylthioadenosine + H2O <=> Adenine + 5-Methylthio-D-ribose (R01401, EC 3.2.2.9). Catalysed by adenosylhomocysteine nucleosidase: mtnN (BMA10247_0743).
  5'-Methylthioadenosine <=> S-Methyl-5-thio-D-ribose 1-phosphate. 5'-Methylthioadenosine + Orthophosphate <=> Adenine + S-Methyl-5-thio-D-ribose 1-phosphate (R01402, EC 2.4.2.28). Catalysed by purine-nucleoside/S-methyl-5'-thioadenosine phosphorylase / adenosine deaminase: BMA10247_1083.
  4-Methylthio-2-oxobutanoic acid <=> L-Methionine. 4-Methylthio-2-oxobutanoic acid + L-Glutamate <=> L-Methionine + 2-Oxoglutarate (R07396, EC 2.6.1.57). Catalysed by aromatic-amino-acid transaminase: tyrB-2, tyrB-1.
  Geranylgeranyl diphosphate <=> Prephytoene diphosphate. 2 Geranylgeranyl diphosphate <=> Diphosphate + Prephytoene diphosphate (R02065, EC 2.5.1.32). Catalysed by 15-cis-phytoene synthase: BMA10247_1248.
  Prephytoene diphosphate <=> 15-cis-Phytoene. Prephytoene diphosphate <=> Diphosphate + 15-cis-Phytoene (R04218, EC 2.5.1.32). Catalysed by 15-cis-phytoene synthase: BMA10247_1248.
  trans-Anhydromevalonate 5-phosphate <=> Isopentenyl phosphate. trans-Anhydromevalonate 5-phosphate <=> Isopentenyl phosphate + CO2 (R12895, EC 4.1.1.126). Catalysed by flavin prenyltransferase: ubiX.
  5-Methylphenazine-1-carboxylate <=> Pyocyanine. 5-Methylphenazine-1-carboxylate + NADH + Oxygen <=> Pyocyanine + NAD+ + CO2 + H2O (R11346, EC 1.14.13.218). Catalysed by 5-methylphenazine-1-carboxylate 1-monooxygenase: BMA10247_A0439.
  5-Oxopentanoate <=> Glutarate. 5-Oxopentanoate + NAD+ + H2O <=> Glutarate + NADH + H+ (R02401, EC 1.2.1.20). Catalysed by succinate-semialdehyde dehydrogenase / glutarate-semialdehyde dehydrogenase: gabD.
  Glutarate <=> Glutaryl-CoA. Glutarate + Succinyl-CoA <=> Glutaryl-CoA + Succinate (R13035, EC 2.8.3.-). Catalysed by glutaryl-CoA transferase: BMA10247_0704.
  Glutaryl-CoA <=> Crotonoyl-CoA. Glutaryl-CoA + Electron-transferring flavoprotein <=> Crotonoyl-CoA + Reduced electron-transferring flavoprotein + CO2 (R02488, EC 1.3.8.6). Catalysed by glutaryl-CoA dehydrogenase: BMA10247_1931.
  Delta1-Piperideine-2-carboxylate <=> L-Pipecolate. L-Pipecolate + NADP+ <=> Delta1-Piperideine-2-carboxylate + NADPH + H+ (R02203, EC 1.5.1.1, 1.5.1.21). Catalysed by delta1-piperideine-2-carboxylate reductase: BMA10247_A0876; 1-piperideine-2-carboxylate/1-pyrroline-2-carboxylate reductase [NAD(P)H]: BMA10247_A1031.
  L-2-Aminoadipate 6-semialdehyde <=> L-2-Aminoadipate (R13037). Catalysed by L-aminoadipate-semialdehyde dehydrogenase: BMA10247_A1631.
  L-2-Aminoadipate <=> 2-Oxoadipate. L-2-Aminoadipate + 2-Oxoglutarate <=> 2-Oxoadipate + L-Glutamate (R01939, EC 2.6.1.39). Catalysed by 2-aminoadipate transaminase: BMA10247_0285, BMA10247_A1632.
  Hydroxypyruvate <=> D-Glycerate. D-Glycerate + NAD+ <=> Hydroxypyruvate + NADH + H+ (R01388, EC 1.1.1.81). Catalysed by glyoxylate/hydroxypyruvate/2-ketogluconate reductase: gyaR (BMA10247_1821).
  D-Glycerate <=> 2-Phospho-D-glycerate. D-Glycerate + ATP <=> 2-Phospho-D-glycerate + ADP (R08572, EC 2.7.1.165). Catalysed by glycerate 2-kinase: glxK (BMA10247_1235).
  2-Phosphoglycolate <=> Glycolate. 2-Phosphoglycolate + H2O <=> Glycolate + Orthophosphate (R01334, EC 3.1.3.18). Catalysed by phosphoglycolate phosphatase: gph-2 (BMA10247_A1909).
  Glycolate + Oxygen <=> Glyoxylate + Hydrogen peroxide (R00475, EC 1.1.3.15). Catalysed by glycolate dehydrogenase FAD-linked subunit: glcD (BMA10247_2601); glycolate dehydrogenase FAD-binding subunit: glcE (BMA10247_2600); glycolate dehydrogenase iron-sulfur subunit: glcF (BMA10247_2599).
  Glyoxylate + L-Glutamate <=> 2-Oxoglutarate + Glycine. Glycine + 2-Oxoglutarate <=> Glyoxylate + L-Glutamate (R00372, EC 2.6.1.-). Catalysed by 2-aminoadipate transaminase: BMA10247_0285, BMA10247_A1632.
  Glyoxylate <=> Glycine. L-Alanine + Glyoxylate <=> Pyruvate + Glycine (R00369, EC 2.6.1.-). Catalysed by 2-aminoadipate transaminase: BMA10247_0285, BMA10247_A1632.
  Hydroxypyruvate <=> D-Glycerate. D-Glycerate + NADP+ <=> Hydroxypyruvate + NADPH + H+ (R01392, EC 1.1.1.79, 1.1.1.81). Catalysed by glyoxylate/hydroxypyruvate/2-ketogluconate reductase: gyaR.
  D-Ribulose 1-phosphate <=> Glycerone phosphate. D-Ribulose 1-phosphate <=> Glycerone phosphate + Glycolaldehyde (R12696, EC 4.1.2.17). Catalysed by L-fuculose-phosphate aldolase: BMA10247_0280.
  Demethylmenaquinol <=> Menaquinol. Demethylmenaquinol + S-Adenosyl-L-methionine <=> Menaquinol + S-Adenosyl-L-homocysteine (R09736, EC 2.1.1.163). Catalysed by demethylmenaquinone methyltransferase / 2-methoxy-6-polyprenyl-1,4-benzoquinol methylase: ubiE.
  Xylitol <=> D-Xylulose. Xylitol + NAD+ <=> D-Xylulose + NADH + H+ (R01896, EC 1.1.1.9). Catalysed by D-xylulose reductase: BMA10247_A1235.
  D-Xylulose <=> D-Xylulose 5-phosphate. ATP + D-Xylulose <=> ADP + D-Xylulose 5-phosphate (R01639, EC 2.7.1.17). Catalysed by xylulokinase: xylB-1 (BMA10247_0090), xylB-2 (BMA10247_A1238).
  trans-Cinnamate <=> cis-3-(3-Carboxyethenyl)-3,5-cyclohexadiene-1,2-diol. trans-Cinnamate + Oxygen + NADH + H+ <=> cis-3-(3-Carboxyethenyl)-3,5-cyclohexadiene-1,2-diol + NAD+ (R06783, EC 1.14.12.19). Catalysed by 3-phenylpropionate/trans-cinnamate dioxygenase ferredoxin reductase component: BMA10247_A0982; 3-phenylpropionate/trans-cinnamate dioxygenase ferredoxin component: BMA10247_A0970.
  trans-3-Hydroxycinnamate <=> trans-2,3-Dihydroxycinnamate. trans-3-Hydroxycinnamate + Oxygen + NADH + H+ <=> trans-2,3-Dihydroxycinnamate + H2O + NAD+ (R06787, EC 1.14.13.127). Catalysed by 3-(3-hydroxy-phenyl)propionate hydroxylase: BMA10247_1924.
  p-Tolualdehyde <=> Toluate. p-Tolualdehyde + NADP+ + H2O <=> Toluate + NADPH + H+ (R05289, EC 1.2.1.28). Catalysed by benzaldehyde dehydrogenase (NAD): BMA10247_0094.
  2-Methylbenzaldehyde <=> o-Toluate. 2-Methylbenzaldehyde + NADP+ + H2O <=> o-Toluate + NADPH + H+ (R05663, EC 1.2.1.28). Catalysed by benzaldehyde dehydrogenase (NAD): BMA10247_0094.
  3-Methylbenzaldehyde <=> m-Methylbenzoate. 3-Methylbenzaldehyde + NADP+ + H2O <=> m-Methylbenzoate + NADPH + H+ (R05664, EC 1.2.1.28). Catalysed by benzaldehyde dehydrogenase (NAD): BMA10247_0094.
  Tetracycline <=> Chlortetracycline. Tetracycline + FADH2 + Cl- + Oxygen + H+ <=> Chlortetracycline + FAD + 2 H2O (R11478, EC 1.14.19.49). Catalysed by tetracycline 7-halogenase / FADH2 O2-dependent halogenase: prnC (BMA10247_A1135).
  Phenylacetic acid <=> Phenylacetyl-CoA. ATP + Phenylacetic acid + CoA <=> AMP + Diphosphate + Phenylacetyl-CoA (R02539, EC 6.2.1.30). Catalysed by phenylacetate-CoA ligase: paaK (BMA10247_A1905).
  Phenylacetyl-CoA <=> 2-(1,2-Epoxy-1,2-dihydrophenyl)acetyl-CoA. Phenylacetyl-CoA + Oxygen + NADPH + H+ <=> 2-(1,2-Epoxy-1,2-dihydrophenyl)acetyl-CoA + H2O + NADP+ (R09838, EC 1.14.13.149). Catalysed by ring-1,2-phenylacetyl-CoA epoxidase subunit PaaB: paaB (BMA10247_3536); ring-1,2-phenylacetyl-CoA epoxidase subunit PaaC: paaC (BMA10247_3535); ring-1,2-phenylacetyl-CoA epoxidase subunit PaaE: paaE (BMA10247_3533).
  2-(1,2-Epoxy-1,2-dihydrophenyl)acetyl-CoA <=> 2-Oxepin-2(3H)-ylideneacetyl-CoA (R09837, EC 5.3.3.18). Catalysed by 2-(1,2-epoxy-1,2-dihydrophenyl)acetyl-CoA isomerase: paaB (BMA10247_A1903).
  3-Oxo-5,6-dehydrosuberyl-CoA <=> 5-Carboxy-2-pentenoyl-CoA. 3-Oxo-5,6-dehydrosuberyl-CoA + CoA <=> 5-Carboxy-2-pentenoyl-CoA + Acetyl-CoA (R09839, EC 2.3.1.223). Catalysed by 2-(1,2-epoxy-1,2-dihydrophenyl)acetyl-CoA isomerase: paaB.
  5-Carboxy-2-pentenoyl-CoA <=> (3S)-3-Hydroxyadipyl-CoA. 5-Carboxy-2-pentenoyl-CoA + H2O <=> (3S)-3-Hydroxyadipyl-CoA (R06942, EC 4.2.1.17). Catalysed by enoyl-CoA hydratase: BMA10247_A1899; 3-hydroxyacyl-CoA dehydrogenase / enoyl-CoA hydratase / 3-hydroxybutyryl-CoA epimerase: BMA10247_2730.
  (3S)-3-Hydroxyadipyl-CoA <=> 3-Oxoadipyl-CoA. (3S)-3-Hydroxyadipyl-CoA + NAD+ <=> 3-Oxoadipyl-CoA + NADH + H+ (R06941, EC 1.1.1.35). Catalysed by 3-hydroxyacyl-CoA dehydrogenase / enoyl-CoA hydratase / 3-hydroxybutyryl-CoA epimerase: BMA10247_2730.
  3-Oxoadipyl-CoA <=> Succinyl-CoA. Succinyl-CoA + Acetyl-CoA <=> CoA + 3-Oxoadipyl-CoA (R00829, EC 2.3.1.16). Catalysed by acetyl-CoA acyltransferase: BMA10247_1199, BMA10247_2412.
  Isopenicillin N <=> Penicillin N (R04147, EC 5.1.1.17). Catalysed by isopenicillin-N epimerase: BMA10247_A1739.
  N-Acetyl-L-citrulline <=> L-Citrulline. N-Acetyl-L-citrulline + H2O <=> Acetate + L-Citrulline (R09107, EC 3.5.1.16). Catalysed by acetylornithine deacetylase: argE.
  Anthraniloyl-CoA <=> 2-Methylquinolin-4-ol. Anthraniloyl-CoA + 2 Malonyl-CoA <=> 2-Methylquinolin-4-ol + 3 CO2 + 3 CoA (R12049, EC 2.3.1.-). Catalysed by acyl carrier protein: acpP (BMA10247_1799), BMA10247_3096.
  Indoleglycerol phosphate <=> Indole. Indoleglycerol phosphate <=> Indole + D-Glyceraldehyde 3-phosphate (R02340, EC 4.2.1.20). Catalysed by tryptophan synthase alpha chain: trpA; tryptophan synthase beta chain: trpB.
  Acetate <=> Acetyl-CoA. ATP + Acetate + CoA <=> AMP + Diphosphate + Acetyl-CoA (R00235, EC 6.2.1.1). Catalysed by acetyl-CoA synthetase: acsA-2 (BMA10247_0599), acsA-1 (BMA10247_A2054).
  L-Gulonate <=> L-Gulono-1,4-lactone. L-Gulono-1,4-lactone + H2O <=> L-Gulonate (R02933, EC 3.1.1.17). Catalysed by gluconolactonase: BMA10247_A0046.
  5,10-Methylenetetrahydrofolate <=> 5-Methyltetrahydrofolate. 5-Methyltetrahydrofolate + NAD+ <=> 5,10-Methylenetetrahydrofolate + NADH + H+ (R07168, EC 1.5.1.54). Catalysed by methylenetetrahydrofolate reductase (NADH): metF (BMA10247_3136).
  L-4-Hydroxyphenylglycine + L-Arginine + L-Serine <=> Nocardicin G. 5 ATP + 3 L-4-Hydroxyphenylglycine + L-Arginine + L-Serine + H2O <=> 5 AMP + 5 Diphosphate + Nocardicin G + L-4-Hydroxyphenylglycyl-L-arginine (R10880). Catalysed by MbtH protein: BMA10247_0865, mbtH (BMA10247_A1289).
  5-Aminopentanal <=> 5-Aminopentanoate. 5-Aminopentanal + NAD+ + H2O <=> 5-Aminopentanoate + NADH + H+ (R12215, EC 1.2.1.19). Catalysed by aminobutyraldehyde dehydrogenase: BMA10247_A0846.
  Phosphoenolpyruvate <=> 3-Phosphonopyruvate (R00661, EC 5.4.2.9). Catalysed by phosphoenolpyruvate phosphomutase: pepM (BMA10247_A2026).
  Thiamin monophosphate <=> Thiamine. Thiamin monophosphate + H2O <=> Thiamine + Orthophosphate (R02135, EC 3.1.3.1, 3.1.3.100). Catalysed by alkaline phosphatase: BMA10247_2265, BMA10247_2266; ribosome biogenesis GTPase / thiamine phosphate phosphatase: rsgA (BMA10247_0237).
  2-trans,6-trans-Farnesal <=> Farnesoic acid. 2-trans,6-trans-Farnesal + NAD+ + H2O <=> Farnesoic acid + NADH + H+ (R08146, EC 1.2.1.3). Catalysed by aldehyde dehydrogenase (NAD+): aldA, BMA10247_1591, BMA10247_A0980, BMA10247_A1631.
  3-Ureidopropionate <=> beta-Alanine. 3-Ureidopropionate + H2O <=> beta-Alanine + CO2 + Ammonia (R00905, EC 3.5.1.6). Catalysed by beta-ureidopropionase / N-carbamoyl-L-amino-acid hydrolase: amaB (BMA10247_2078).
  (R)-3-Ureidoisobutyrate <=> (R)-3-Amino-2-methylpropanoate. (R)-3-Ureidoisobutyrate + H2O <=> (R)-3-Amino-2-methylpropanoate + CO2 + Ammonia (R04666, EC 3.5.1.6). Catalysed by beta-ureidopropionase / N-carbamoyl-L-amino-acid hydrolase: amaB.
  Isocitrate <=> Glyoxylate. Isocitrate <=> Succinate + Glyoxylate (R00479, EC 4.1.3.1). Catalysed by isocitrate/methylisocitrate lyase: aceA.
  L-Threonine <=> 2-Oxobutanoate. L-Threonine <=> 2-Oxobutanoate + Ammonia (R00996, EC 4.3.1.19). Catalysed by threonine dehydratase: tdcB, ilvA, BMA10247_A1315.
  (Gal)1 (GlcNAc)2 (S)1 <=> (Gal)1 (GlcNAc)1 (S)1. G13074 + H2O <=> G01391 + N-Acetyl-D-glucosamine (R07809, EC 3.2.1.52). Catalysed by hexosaminidase: BMA10247_2873.
